Galactose metabolism in Bacteroides sp. D1
Subsystem of AGORA 1.03 Bacteroides sp. D1, a genome-scale metabolic model of Bacteroides sp. D1. It holds 3 reactions and 33 genes.

1. b-galactosidase, EC 3.2.1.108, 3.2.1.23
   H2O + Lactose → D-Galactose + D-glucose  (cytosol)
   Genes: 556258.5.peg.1257 or (556258.5.peg.1261 and 556258.5.peg.1262) or 556258.5.peg.128 or 556258.5.peg.1295 or 556258.5.peg.162 or 556258.5.peg.1748 or 556258.5.peg.1860 or (556258.5.peg.1966 and 556258.5.peg.2685) or (556258.5.peg.2099 and 556258.5.peg.962) or 556258.5.peg.2208 or 556258.5.peg.2544 or (556258.5.peg.3121 and 556258.5.peg.3122 and 556258.5.peg.4451 and 556258.5.peg.4452) or 556258.5.peg.3145 or 556258.5.peg.3146 or 556258.5.peg.3409 or 556258.5.peg.372 or 556258.5.peg.3938 or 556258.5.peg.405 or 556258.5.peg.584 or 556258.5.peg.611 or 556258.5.peg.614 or 556258.5.peg.717

2. Galactokinase
   ATP + D-Galactose → ADP + (2R,3R,4S,5R,6R)-3,4,5-trihydroxy-6-(hydroxymethyl)oxan-2-yl phosphate + H+  (cytosol)
   Genes: 556258.5.peg.1471

3. UDPglucose 4-Epimerase, EC 5.1.3.2
   UDPglucose ⇌ UDP-D-galactose(2-)  (cytosol)
   Genes: 556258.5.peg.1051 or 556258.5.peg.2471 or 556258.5.peg.2760 or 556258.5.peg.4268

Genes: 556258.5.peg.1471, 556258.5.peg.1257, 556258.5.peg.1261, 556258.5.peg.1262, 556258.5.peg.128, 556258.5.peg.1295, 556258.5.peg.162, 556258.5.peg.1748, 556258.5.peg.1860, 556258.5.peg.1966, 556258.5.peg.2685, 556258.5.peg.2099, 556258.5.peg.962, 556258.5.peg.2208, 556258.5.peg.2544, 556258.5.peg.3121, 556258.5.peg.3122, 556258.5.peg.4451, 556258.5.peg.4452, 556258.5.peg.3145, 556258.5.peg.3146, 556258.5.peg.3409, 556258.5.peg.372, 556258.5.peg.3938, 556258.5.peg.405, 556258.5.peg.584, 556258.5.peg.611, 556258.5.peg.614, 556258.5.peg.717, 556258.5.peg.1051, 556258.5.peg.2471, 556258.5.peg.2760, 556258.5.peg.4268